iHL622 (Lactobacillus_reuteri_MM41A_GEM): Arginine and proline metabolism
Organism: Limosilactobacillus reuteri MM4-1A
13 reactions and 13 genes.
The model file names no subsystems; reactions are grouped by the subsystem or pathway that their identifiers have in BiGG, VMH, KEGG or MetaCyc, so a group may be only a fragment of its pathway.

1. 4-aminobutyrate transaminase, EC 2.6.1.19
   4-Aminobutanoate + 2-Oxoglutarate -> L-Glutamate + Succinic semialdehyde  (cytosol)
   Genes: MBLCLPDI_00215 or MBLCLPDI_00215
   Rhea 23352, 23353; KEGG R01648; MetaNetX MNXR95186

2. Glutamate 5-kinase, EC 2.7.2.11
   ATP + L-Glutamate -> ADP + L-Glutamate 5-phosphate  (cytosol)
   Genes: MBLCLPDI_00376
   Rhea 14877, 14878; KEGG R00239; MetaNetX MNXR100277

3. Glutamate-5-semialdehyde dehydrogenase, EC 1.2.1.41
   L-Glutamate 5-phosphate + H+ + Nicotinamide adenine dinucleotide phosphate - reduced -> L-Glutamate 5-semialdehyde + Nicotinamide adenine dinucleotide phosphate + Phosphate  (cytosol)
   Genes: MBLCLPDI_00375
   Rhea 19541, 19542; KEGG R03313; MetaNetX MNXR99896

4. L-glutamate 5-semialdehyde dehydratase (spontaneous)
   L-Glutamate 5-semialdehyde <-> 1-Pyrroline-5-carboxylate + H2O + H+  (cytosol)
   Rhea 28234, 28235; KEGG R03314; MetaNetX MNXR99897

5. Pyrroline-5-carboxylate reductase, EC 1.5.1.2
   1-Pyrroline-5-carboxylate + 2 H+ + Nicotinamide adenine dinucleotide phosphate - reduced -> Nicotinamide adenine dinucleotide phosphate + L-Proline  (cytosol)
   Genes: MBLCLPDI_00374
   Rhea 14111, 14112; KEGG R01251; MetaNetX MNXR102302

6. Ornithine transaminase, EC 2.6.1.13
   2-Oxoglutarate + L Ornithine <-> L-Glutamate 5-semialdehyde + L-Glutamate  (cytosol)
   Genes: MBLCLPDI_00215
   Rhea 25163, 25160; KEGG R00667; MetaNetX MNXR102220

7. Succinate-semialdehyde dehydrogenase (NAD), EC 1.2.1.16, 1.2.1.24
   H2O + Nicotinamide adenine dinucleotide + Succinic semialdehyde -> 2 H+ + Nicotinamide adenine dinucleotide - reduced + Succinate  (cytosol)
   Genes: MBLCLPDI_00036
   Rhea 13218, 13219; KEGG R00713; MetaNetX MNXR104540

8. Succinate-semialdehyde dehydrogenase (NADP), EC 1.2.1.16, 1.2.1.79
   H2O + Nicotinamide adenine dinucleotide phosphate + Succinic semialdehyde -> 2 H+ + Nicotinamide adenine dinucleotide phosphate - reduced + Succinate  (cytosol)
   Genes: MBLCLPDI_00036 or MBLCLPDI_00036
   Rhea 13216, 13215; KEGG R00714; MetaNetX MNXR104541

9. Carbamoyl-phosphate synthase (glutamine-hydrolysing), EC 6.3.5.5
   2 ATP + L-Glutamine + H2O + Bicarbonate -> 2 ADP + Carbamoyl phosphate + L-Glutamate + 2 H+ + Phosphate  (cytosol)
   Genes: ((MBLCLPDI_00090 and MBLCLPDI_00091) or (MBLCLPDI_01017 and MBLCLPDI_01018)) or ((MBLCLPDI_00090 and MBLCLPDI_00091) or (MBLCLPDI_00090 and MBLCLPDI_00091))
   Rhea 18633, 18634; KEGG R00575; MetaNetX MNXR96485

10. Ornithine carbamoyltransferase, EC 2.1.3.3
   Carbamoyl phosphate + L Ornithine <-> L-Citrulline + H+ + Phosphate  (cytosol)
   Genes: MBLCLPDI_00468 or MBLCLPDI_00468
   Rhea 19515, 19516; KEGG R01398; MetaNetX MNXR102137

11. Argininosuccinate synthase, EC 6.3.4.5
   L-Aspartate + ATP + L-Citrulline -> AMP + N(omega)-(L-Arginino)succinate + H+ + Diphosphate  (cytosol)
   Genes: MBLCLPDI_00819
   Rhea 10932, 10933; KEGG R01954; MetaNetX MNXR95949

12. Argininosuccinate lyase, EC 4.3.2.1
   N(omega)-(L-Arginino)succinate <-> L-Arginine + Fumarate  (cytosol)
   Genes: MBLCLPDI_00820
   Rhea 24020, 24021; KEGG R01086; MetaNetX MNXR95948

13. arginine deiminase, EC 3.5.3.6
   L-Arginine + H2O -> L-Citrulline + Ammonium  (cytosol)
   Genes: MBLCLPDI_00494
   Rhea 19598, 19597; KEGG R00552; MetaNetX MNXR95941